AGORA2 Escherichia albertii TW11588: Fructose and mannose metabolism
Organism: Escherichia albertii TW11588
14 reactions and 18 genes.

reaction | equation | compartment | EC | gene rule | PMID
M1PD: mannitol-1-phosphate 5-dehydrogenase | D-Mannitol 1-phosphate + Nicotinamide adenine dinucleotide <-> D-Fructose 6-phosphate + proton + Nicotinamide adenine dinucleotide - reduced | cytosol | 1.1.1.17 | ESO_RS0112995 | -
MAN6PI: Mannose-6-Phosphate Isomerase | D-Mannose 6-phosphate <-> D-Fructose 6-phosphate | cytosol | 5.3.1.8 | ESO_RS0113885 or ESO_RS0113995 or ESO_RS0111235 | -
SBTPD: sorbitol-6-phosphate dehydrogenase | Nicotinamide adenine dinucleotide + D-Sorbitol 6-phosphate <-> D-Fructose 6-phosphate + proton + Nicotinamide adenine dinucleotide - reduced | cytosol | 1.1.1.140 | ESO_RS0103135 or ESO_RS0118995 | -
MAN1PT2: Mannose-1-Phosphate Guanylyltransferase (GDP) | GDP + proton + D-Mannose 1-phosphate -> GDP-alpha-D-mannose(2-) + hydrogenphosphate | cytosol | 2.7.7.22 | ESO_RS0113995 or ESO_RS0113885 | -
GMAND: GDP-D-Mannose Dehydratase | GDP-alpha-D-mannose(2-) -> GDP-4-dehydro-6-deoxy-alpha-D-mannose(2-) + Water | cytosol | 4.2.1.47 | ESO_RS0113900 or ESO_RS0114015 | -
GFUCS: GDP-L-Fucose Synthase | GDP-4-dehydro-6-deoxy-alpha-D-mannose(2-) + proton + Nicotinamide adenine dinucleotide phosphate - reduced -> GDP-L-fucose(2-) + Nicotinamide adenine dinucleotide phosphate | cytosol | 1.1.1.271 | ESO_RS0114010 or ESO_RS0113895 | -
MANA4: Alpha-galactosidase (EC 3.2.1.22) | Water + mannotriose (beta-1,4) <-> D-Galactose + Melibiose | cytosol | 3.2.1.22 | ESO_RS0103605 | -
PMANM: Phosphomannomutase | D-Mannose 1-phosphate <-> D-Mannose 6-phosphate | cytosol | 5.4.2.8 | ESO_RS0113985 or ESO_RS0113875 | -
RMI: L-rhamnose isomerase | L-Rhamnose <-> L-Rhamnulose | cytosol | 5.3.1.14 | ESO_RS0105190 | -
RMK: rhamnulokinase | ATP + L-Rhamnulose -> ADP + proton + L-Rhamnulose 1-phosphate | cytosol | 2.7.1.5 | ESO_RS0105195 | -
RMPA: Rhamnulose-1-phosphate aldolase | L-Rhamnulose 1-phosphate <-> Dihydroxyacetone phosphate + (S)-lactaldehyde | cytosol | 4.1.2.19 | ESO_RS0107695 | -
SRBL1PR: L-sorbose 1-phosphate reductase | Nicotinamide adenine dinucleotide phosphate - reduced + L-Sorbose 1-phosphate <-> Nicotinamide adenine dinucleotide phosphate + D-Sorbitol 6-phosphate | cytosol | 1.1.1.- | ESO_RS0103110 | -
XYLI2: xylose isomerase | D-glucose <-> D-Fructose | cytosol | 5.3.1.5 | ESO_RS0103965 | -
HEX7: Hexokinase (D-Fructose:ATP) | ATP + D-Fructose -> ADP + D-Fructose 6-phosphate + proton | cytosol | 2.7.1.1, 2.7.1.4 | - | -